One subsystem of Path2Models BMID000000141550, a genome-scale metabolic model of Carboxydothermus hydrogenoformans (strain Z-2901 / DSM 6008): 30 reactions and 67 genes.
The model assigns no subsystems; reactions are grouped by the KEGG pathway of their KEGG reaction, so a group may be only a fragment of its pathway. Arrows are two-way because the pipeline did not curate directions.

reaction | equation | compartment | EC | gene rule | PMID
Acetyl-CoA:acetyl-CoA C-acetyltransferase | CoA + acetoacetyl-CoA(4-) <-> 2 acetyl-CoA(4-) | intracellular | 2.3.1.16, 2.3.1.9 | CHY_1288 or CHY_1355 or CHY_1604 or CHY_1738 | -
Acetate:CoA ligase (ADP-forming) | CoA + acetate + ATP <-> acetyl-CoA(4-) + ADP + phosphate | intracellular | 6.2.1.13 | CHY_0264 or CHY_0249 or CHY_0572 or CHY_0659 or MetaCyc_GJCN_265_MONOMER | -
acetyl-CoA:3-methyl-2-oxobutanoate C-acetyltransferase (thioester-hydrolysing, carboxymethyl-forming) | H2O + acetyl-CoA(4-) + 3-methyl-2-oxobutanoate <-> H(+) + CoA + (2S)-2-isopropylmalate(2-) | intracellular | 2.3.3.13, 4.1.3.12 | CHY_0521 or CHY_0525 or MetaCyc_GJCN_522_MONOMER | -
acetyl-CoA:2-oxoglutarate C-acetyltransferase (thioester-hydrolysing, carboxymethyl forming) | H2O + 2-oxoglutarate + acetyl-CoA(4-) <-> H(+) + (2R)-homocitrate + CoA | intracellular | 2.3.3.14, 4.1.3.21 | CHY_1104 or MetaCyc_GJCN_1103_MONOMER | -
acetaldehyde:NAD+ oxidoreductase (CoA-acetylating) | H(+) + NADH(2-) + acetyl-CoA(4-) <-> CoA + acetaldehyde + NAD(+) | intracellular | 1.2.1.10 | CHY_1279 or MetaCyc_GJCN_1278_MONOMER | -
enzyme N6-(dihydrolipoyl)lysine:NAD+ oxidoreductase | H(+) + NADH(2-) + Enzyme N6-(lipoyl)lysine <-> dihydrolipoylprotein + NAD(+) | intracellular | 1.8.1.4 | CHY_0713 or CHY_0043 or CHY_0044 or CHY_0046 or CHY_0575 or CHY_0577 or CHY_0578 or CHY_1310 or CHY_1311 or CHY_1312 or CHY_1313 or CHY_1970 or CHY_1971 or CHY_1972 or CHY_1973 | -
acetyl-CoA:enzyme N6-(dihydrolipoyl)lysine S-acetyltransferase | dihydrolipoylprotein + acetyl-CoA(4-) <-> CoA + [Dihydrolipoyllysine-residue acetyltransferase] S-acetyldihydrolipoyllysine | intracellular | 2.3.1.12 | CHY_0713 | -
R03270 | H(+) + [Dihydrolipoyllysine-residue acetyltransferase] S-acetyldihydrolipoyllysine + Thiamine diphosphate <-> 2-Hydroxyethyl-ThPP + Enzyme N6-(lipoyl)lysine | intracellular | 1.2.4.1 | CHY_0713 | -
pyruvate:thiamin diphosphate acetaldehydetransferase (decarboxylating) | H(+) + H(+) + pyruvate + Thiamine diphosphate <-> CO(2) + 2-Hydroxyethyl-ThPP | intracellular | 1.2.4.1, 2.2.1.6, 4.1.1.1 | CHY_0517 or CHY_0518 or CHY_0520 or CHY_1594 or CHY_0713 | -
oxaloacetate carboxy-lyase (pyruvate-forming) | H(+) + oxaloacetate <-> CO(2) + pyruvate | intracellular | 1.1.1.38, 1.1.1.40, 4.1.1.-, 4.1.1.3 | CHY_1999 or MetaCyc_GJCN_1998_MONOMER | -
(S)-malate:NAD+ oxidoreductase (decarboxylating) | NAD(+) + (S)-malate <-> NADH(2-) + CO(2) + pyruvate | intracellular | 1.1.1.38, 1.1.1.39, 1.1.1.40, 4.1.1.3 | CHY_1369 | -
pyruvate:ferredoxin 2-oxidoreductase (CoA-acetylating) | H(+) + CO(2) + reduced ferredoxin + acetyl-CoA(4-) <-> CoA + oxidized ferredoxin + pyruvate | intracellular | 1.2.7.-, 1.2.7.1 | CHY_0713 | -
ATP:pyruvate 2-O-phosphotransferase | pyruvate + ATP <-> H(+) + ADP + phosphoenolpyruvate | intracellular | 2.7.1.40 | CHY_1144 or CHY_0215 or MetaCyc_GJCN_1143_MONOMER | -
ATP:pyruvate,phosphate phosphotransferase | pyruvate + ATP + phosphate <-> H(+) + diphosphate(3-) + AMP + phosphoenolpyruvate | intracellular | 2.7.9.1 | CHY_0443 or MetaCyc_GJCN_444_MONOMER | -
NTP:pyruvate O2-phosphotransferase | pyruvate + ribonucleoside triphosphate <-> ribonucleoside diphosphate + phosphoenolpyruvate | intracellular | 2.7.1.40 | CHY_1144 | -
ATP:pyruvate,water phosphotransferase | H2O + pyruvate + ATP <-> 2 H(+) + AMP + phosphoenolpyruvate + phosphate | intracellular | 2.7.9.2 | CHY_1144 or MetaCyc_GJCN_444_MONOMER | -
ATP:acetate adenylyltransferase | H(+) + acetate + ATP <-> diphosphate(3-) + acetyl AMP | intracellular | 6.2.1.1 | CHY_0249 or CHY_0572 or CHY_0659 | -
acetyl adenylate:CoA acetyltransferase | H(+) + AMP + acetyl-CoA(4-) <-> CoA + acetyl AMP | intracellular | 6.2.1.1 | CHY_0249 or CHY_0572 or CHY_0659 | -
diphosphate:acetate phosphotransferase | acetyl phosphate(2-) + phosphate <-> diphosphate(3-) + acetate | intracellular | 2.7.2.12 | CHY_1455 | -
ATP:acetate phosphotransferase | acetyl phosphate(2-) + ADP <-> acetate + ATP | intracellular | 2.7.2.1, 2.7.2.15 | CHY_1455 or MetaCyc_GJCN_1454_MONOMER | -
Acetyl-CoA:formate C-acetyltransferase | CoA + pyruvate <-> acetyl-CoA(4-) + formate | intracellular | 1.97.1.4, 2.3.1.54 | CHY_0713 | -
acetyl-CoA:phosphate acetyltransferase | CoA + acetyl phosphate(2-) <-> acetyl-CoA(4-) + phosphate | intracellular | 2.3.1.8 | CHY_1456 or MetaCyc_GJCN_1455_MONOMER | -
Acetyl-CoA:carbon-dioxide ligase (ADP-forming) | H(+) + malonyl-CoA(5-) + ADP + phosphate <-> acetyl-CoA(4-) + ATP + bicarbonate | intracellular | 6.4.1.2 | CHY_0918 or CHY_1141 or CHY_1142 or CHY_1998 | -
Pyruvate:carbon-dioxide ligase (ADP-forming) | pyruvate + ATP + bicarbonate <-> H(+) + oxaloacetate + ADP + phosphate | intracellular | 6.4.1.1 | CHY_1999 or MetaCyc_GJCN_1997_MONOMER | -
(S)-malate:NAD+ oxidoreductase | H(+) + NADH(2-) + oxaloacetate <-> NAD(+) + (S)-malate | intracellular | 1.1.1.299, 1.1.1.37, 1.1.1.38 | - | -
(S)-malate hydro-lyase (fumarate-forming) | H2O + fumarate(2-) <-> (S)-malate | intracellular | 4.2.1.2 | CHY_0061 or CHY_0062 or CHY_1374 or CHY_1375 or MetaCyc_GJCN_1373_MONOMER or MetaCyc_GJCN_61_MONOMER or MetaCyc_GJCN_62_MONOMER or MetaCyc_GJCN_1374_MONOMER | -
acetyl-CoA:glyoxylate C-acetyltransferase (thioester-hydrolysing, carboxymethyl-forming) | H2O + acetyl-CoA(4-) + glyoxylate <-> H(+) + CoA + (S)-malate | intracellular | 2.3.3.9, 4.1.3.2 | - | -
(R)-Lactate:NAD+ oxidoreductase | H(+) + NADH(2-) + pyruvate <-> (R)-lactate + NAD(+) | intracellular | 1.1.1.28 | MetaCyc_GJCN_2696_MONOMER | -
(S)-Lactate:NAD+ oxidoreductase | H(+) + NADH(2-) + pyruvate <-> (S)-lactate + NAD(+) | intracellular | 1.1.1.27 | - | -
Succinate:ubiquinone oxidoreductase | succinate(2-) + Ubiquinone <-> Ubiquinol + fumarate(2-) | intracellular | 1.3.5.1 | CHY_0063 or CHY_0064 or CHY_0065 or CHY_1370 or CHY_1371 or CHY_1373 | -

Genes: CHY_0264, CHY_0249, CHY_0572, CHY_0659, MetaCyc_GJCN_265_MONOMER, CHY_1144, CHY_0215, MetaCyc_GJCN_1143_MONOMER, CHY_0713, CHY_0043, CHY_0044, CHY_0046, CHY_0575, CHY_0577, CHY_0578, CHY_1310, CHY_1311, CHY_1312, CHY_1313, CHY_1970, CHY_1971, CHY_1972, CHY_1973, CHY_0061, CHY_0062, CHY_1374, CHY_1375, MetaCyc_GJCN_1373_MONOMER, MetaCyc_GJCN_61_MONOMER, MetaCyc_GJCN_62_MONOMER, MetaCyc_GJCN_1374_MONOMER, CHY_1288, CHY_1355, CHY_1604, CHY_1738, CHY_0521, CHY_0525, MetaCyc_GJCN_522_MONOMER, CHY_1104, MetaCyc_GJCN_1103_MONOMER, CHY_1279, MetaCyc_GJCN_1278_MONOMER, CHY_1456, MetaCyc_GJCN_1455_MONOMER, CHY_1455, MetaCyc_GJCN_1454_MONOMER, CHY_0443, MetaCyc_GJCN_444_MONOMER, CHY_1999, MetaCyc_GJCN_1998_MONOMER, CHY_1369, CHY_0918, CHY_1141, CHY_1142, CHY_1998, CHY_0517, CHY_0518, CHY_0520, CHY_1594, MetaCyc_GJCN_1997_MONOMER, CHY_0063, CHY_0064, CHY_0065, CHY_1370, CHY_1371, CHY_1373, MetaCyc_GJCN_2696_MONOMER

Subsystem: Pyruvate metabolism